One subsystem of 1196181.4 (emmamglass/PATHGENN), a genome-scale metabolic model of Listeria monocytogenes serotype 1/2a str. 04-5457: 17 reactions and 23 genes.
The model file names no subsystems; reactions are grouped by the subsystem or pathway that their identifiers have in BiGG, VMH, KEGG or MetaCyc, so a group may be only a fragment of its pathway.
Gene identifiers with a prefix, such as lmn:LM5578_2225, appear to be sequence matches in KEGG and can belong to other species.

1. L-Aspartate Oxidase, EC 1.4.3.16
   O2 + L-Aspartate -> H2O2 + Iminoaspartate  (cytosol)
   Genes: lmn:LM5578_2225

2. Quinolinate Synthase, EC 2.5.1.72
   Glycerone-phosphate + Iminoaspartate -> 2 H2O + Phosphate + H+ + Quinolinate  (cytosol)
   Genes: saga:M5M_19155 or lmn:LM5578_2227

3. 2,5-Dihydroxypyridine:Oxygen 5,6-Oxidoreductase, EC 1.13.11.9
   2,5-Dihydroxypyridine + O2 -> N-Formyl maleamic acid + H+  (cytosol)
   Genes: has:Halsa_0295

4. Rxnbwi-19.X, EC 2.7.1.23
   ATP + NAD <-> NADP + ADP + H+  (cytosol)
   Genes: lmo:lmo0968 or lmo:lmo1586

5. NAD diphosphatase, EC 3.6.1.22, 3.6.1.9
   H2O + NAD -> AMP + 2 H+ + Nicotinamide ribonucleotide  (cytosol)
   Genes: acra:BSY15_422

6. Nicotinamide-D-ribonucleotide amidohydrolase, EC 3.5.1.42
   Nicotinamide ribonucleotide + H2O <-> Nicotinate ribonucleotide + NH3  (cytosol)
   Genes: lmn:LM5578_1538

7. Nicotinate D-ribonucleotide phosphohydrolase, EC 3.1.3.5
   H2O + Nicotinate ribonucleotide -> Nicotinate D-ribonucleoside + Phosphate  (cytosol)
   Genes: lmr:LMR479A_0138 or pbut:DTO10_09525 or pdh:B9T62_01610 or bih:BIP78_1623

8. Nicotinate D-ribonucleoside:orthophosphate ribosyltransferase, EC 2.4.2.1
   Nicotinate D-ribonucleoside + Phosphate <-> Niacin + H+ + Ribose 1-phosphate  (cytosol)
   Genes: lmn:LM5578_2154 or lmo:lmo1856

9. Nicotinamidase, EC 3.5.1.19, 3.5.1.4
   H2O + Nicotinamide <-> NH3 + Niacin  (cytosol)
   Genes: lmo:lmo2571

10. Nicotinate Phosphoribosyltransferase, EC 2.4.2.11
   PPi + Nicotinate ribonucleotide <-> PRPP + Niacin  (cytosol)
   Genes: aaxa:NCTC10138_01451 or lmo:lmo1092

11. N-Ribosylnicotinamide:orthophosphate ribosyltransferase, EC 2.4.2.1
   Phosphate + N-Ribosylnicotinamide <-> Nicotinamide + H+ + Ribose 1-phosphate  (cytosol)
   Genes: lmn:LM5578_2154 or lmo:lmo1856

12. Atp:Nicotinamide-Nucleotide Adenylyltransferase, Nucleus, EC 2.7.7.1, 2.7.7.18
   ATP + Nicotinate ribonucleotide -> PPi + Deamido-NAD  (cytosol)
   Genes: lmn:LM5578_1630 or smf:Smon_0517 or lbw:C3V36_10360 or mul:MUL_3692

13. Nad(+) Synthetase, EC 6.3.1.5, 6.3.5.1
   Deamido-NAD + ATP + NH3 -> NAD + PPi + AMP + 2 H+  (cytosol)
   Genes: ble:BleG1_2142 or lmn:LM5578_1176

14. Deamino-NAD+ nucleotidohydrolase, EC 3.6.1.22, 3.6.1.9
   H2O + Deamido-NAD <-> AMP + 2 H+ + Nicotinate ribonucleotide  (cytosol)
   Genes: acra:BSY15_422

15. Nicotinamide ribonucleotide phosphohydrolase, EC 3.1.3.5
   H2O + Nicotinamide ribonucleotide <-> N-Ribosylnicotinamide + Phosphate  (cytosol)
   Genes: lmr:LMR479A_0138 or pbut:DTO10_09525 or pdh:B9T62_01610 or bih:BIP78_1623

16. ATP:N-ribosylnicotinamide 5'-phosphotransferase, EC 2.7.1.22
   ATP + N-Ribosylnicotinamide <-> ADP + H+ + Nicotinamide ribonucleotide  (cytosol)
   Genes: smf:Smon_0517

17. Atp:Nicotinamide-Nucleotide Adenylyltransferase, Nucleus, EC 2.7.7.1, 2.7.7.18
   ATP + Nicotinamide ribonucleotide <-> NAD + PPi  (cytosol)
   Genes: lmn:LM5578_1630 or smf:Smon_0517 or lbw:C3V36_10360 or mul:MUL_3692

Genes: lmn:LM5578_2225, lmn:LM5578_1538, has:Halsa_0295, lmr:LMR479A_0138, pbut:DTO10_09525, pdh:B9T62_01610, bih:BIP78_1623, ble:BleG1_2142, lmn:LM5578_1176, lmn:LM5578_2154, lmo:lmo1856, lmo:lmo2571, lmn:LM5578_1630, smf:Smon_0517, lbw:C3V36_10360, mul:MUL_3692, aaxa:NCTC10138_01451, lmo:lmo1092, saga:M5M_19155, lmn:LM5578_2227, lmo:lmo0968, lmo:lmo1586, acra:BSY15_422

Subsystem: Nicotinate and nicotinamide metabolism